Pathway: Metabolic pathways - Paenibacillus urinalis (part 4 of 8)
KEGG pathway pui01100
Organism: Paenibacillus urinalis (Prokaryotes > Bacteria > Bacilli > Paenibacillus)
The steps and any description are KEGG's general ones. This genome's genes are matched to them by orthology.

Heme biosynthesis, plants and bacteria, glutamate => heme (module M00121, partly present):
5. Porphobilinogen <=> Hydroxymethylbilane. Reaction R00084 (hemC), as in step 4 of module M00926.
6. Hydroxymethylbilane <=> Uroporphyrinogen III. Reaction R03165 (PUW25_23195, cobA), as in step 5 of module M00926.
7. Uroporphyrinogen III <=> Coproporphyrinogen III. Reaction R03197 (hemE), as in step 6 of module M00926.
8. Coproporphyrinogen III <=> Protoporphyrinogen IX. Reaction R03220 or R06895. No gene is listed for this step.
9. Protoporphyrinogen IX <=> Protoporphyrin. Protoporphyrinogen IX + 3 Oxygen <=> Protoporphyrin + 3 Hydrogen peroxide (R03222, EC 1.3.3.4). Catalysed by protoporphyrinogen/coproporphyrinogen III oxidase: hemG.
10. Protoporphyrin <=> Heme. Protoporphyrin + Fe2+ <=> Heme + 2 H+ (R00310, EC 4.98.1.1). Catalysed by protoporphyrin/coproporphyrin ferrochelatase: hemH.

Cobalamin biosynthesis, cobyrinate a,c-diamide => cobalamin (module M00122, partly present):
1. Cob(II)yrinate a,c diamide <=> Adenosyl cobyrinate a,c diamide. 2 ATP + 2 Cob(II)yrinate a,c diamide + [Reduced NADPH---hemoprotein reductase] <=> 2 Triphosphate + 2 Adenosyl cobyrinate a,c diamide + [Oxidized NADPH---hemoprotein reductase] (R12184, EC 2.5.1.17). Catalysed by cob(I)alamin adenosyltransferase: PUW25_07645.
2. Adenosyl cobyrinate a,c diamide <=> Adenosyl cobyrinate hexaamide. Adenosyl cobyrinate a,c diamide + 4 L-Glutamine + 4 ATP + 4 H2O <=> Adenosyl cobyrinate hexaamide + 4 L-Glutamate + 4 Orthophosphate + 4 ADP (R05225, EC 6.3.5.10). Catalysed by adenosylcobyric acid synthase: PUW25_06300.
3. Adenosyl cobyrinate hexaamide <=> Adenosyl cobinamide. ATP + Adenosyl cobyrinate hexaamide + (R)-1-Aminopropan-2-ol <=> ADP + Orthophosphate + Adenosyl cobinamide (R07302, EC 6.3.1.10). Catalysed by adenosylcobinamide-phosphate synthase: cbiB (PUW25_06260).
4. Adenosyl cobinamide <=> Adenosyl cobinamide phosphate. Adenosyl cobinamide + ATP <=> Adenosyl cobinamide phosphate + ADP (R05221, EC 2.7.1.156). Catalysed by adenosylcobinamide kinase / adenosylcobinamide-phosphate guanylyltransferase: cobU (PUW25_06290), PUW25_07640. Alternatively: Adenosyl cobinamide + GTP <=> Adenosyl cobinamide phosphate + GDP (R06558, EC 2.7.1.156). Catalysed by adenosylcobinamide kinase / adenosylcobinamide-phosphate guanylyltransferase: cobU, PUW25_07640.
  Alternative to steps 3-4: Adenosyl cobyrinate hexaamide <=> Adenosyl cobinamide phosphate. Adenosyl cobyrinate hexaamide + D-1-Aminopropan-2-ol O-phosphate + ATP <=> Adenosyl cobinamide phosphate + ADP + Orthophosphate (R06529, EC 6.3.1.10). Catalysed by adenosylcobinamide-phosphate synthase: cbiB.
5. Adenosyl cobinamide phosphate <=> Adenosine-GDP-cobinamide. Adenosyl cobinamide phosphate + GTP <=> Adenosine-GDP-cobinamide + Diphosphate (R05222, EC 2.7.7.62). Catalysed by adenosylcobinamide kinase / adenosylcobinamide-phosphate guanylyltransferase: cobU, PUW25_07640.
6. New starting compound: Dimethylbenzimidazole <=> N1-(5-Phospho-alpha-D-ribosyl)-5,6-dimethylbenzimidazole. Nicotinate D-ribonucleotide + Dimethylbenzimidazole <=> Nicotinate + N1-(5-Phospho-alpha-D-ribosyl)-5,6-dimethylbenzimidazole + H+ (R04148, EC 2.4.2.21). Catalysed by nicotinate-nucleotide--dimethylbenzimidazole phosphoribosyltransferase: cobT (PUW25_06285).
7. N1-(5-Phospho-alpha-D-ribosyl)-5,6-dimethylbenzimidazole <=> alpha-Ribazole. Reaction R04594. No gene is listed for this step.
8. Adenosine-GDP-cobinamide + alpha-Ribazole <=> Cobamide coenzyme. Cobamide coenzyme + GMP <=> Adenosine-GDP-cobinamide + alpha-Ribazole (R05223, EC 2.7.8.26). Catalysed by adenosylcobinamide-GDP ribazoletransferase: cobS (PUW25_06295).

Reductive citrate cycle (Arnon-Buchanan cycle) (module M00173, partly present):
1. Acetyl-CoA <=> Pyruvate. Reaction R01196 or R10866. No gene is listed for this step.
2. Pyruvate <=> Phosphoenolpyruvate. ATP + Pyruvate + Orthophosphate <=> AMP + Phosphoenolpyruvate + Diphosphate (R00206, EC 2.7.9.1). Catalysed by pyruvate, orthophosphate dikinase: ppdK (PUW25_10625).
3. Phosphoenolpyruvate <=> Oxaloacetate. Orthophosphate + Oxaloacetate <=> H2O + Phosphoenolpyruvate + CO2 (R00345, EC 4.1.1.31). Catalysed by phosphoenolpyruvate carboxylase: ppc (PUW25_21925).
4. Oxaloacetate <=> (S)-Malate. Reaction R00342 (mdh), as in step 10 of module M00009.
5. (S)-Malate <=> Fumarate. Reaction R01082 (fumC), as in step 9 of module M00009.
6. Fumarate <=> Succinate. Reaction R02164 (sdhA, sdhB, PUW25_20740), as in step 8 of module M00009.
7. Succinate <=> Succinyl-CoA. Reaction R00405 (sucD, sucC), as in step 7 of module M00009.
8. Succinyl-CoA <=> 2-Oxoglutarate. Reaction R01197. No gene is listed for this step.
9. 2-Oxoglutarate <=> Isocitrate. Reaction R00267 (icd), as in step 3 of module M00009.
10. Isocitrate <=> cis-Aconitate. Reaction R01900 (acnA), as in step 2 of module M00009.
11. cis-Aconitate <=> Citrate. Reaction R01325 (acnA), as in step 2 of module M00009.
12. Citrate <=> (3S)-Citryl-CoA. Reaction R01322. No gene is listed for this step.
13. (3S)-Citryl-CoA <=> Oxaloacetate + Acetyl-CoA. Reaction R00354. No gene is listed for this step.

Thiamine biosynthesis, prokaryotes, AIR (+ DXP/glycine) => TMP/TPP (module M00895, partly present):
1. Sulfur-carrier protein <=> Adenylyl-[sulfur-carrier protein]. Sulfur-carrier protein + ATP <=> Adenylyl-[sulfur-carrier protein] + Diphosphate (R07459, EC 2.7.7.73). Catalysed by sulfur carrier protein ThiS adenylyltransferase: PUW25_16110.
2. Adenylyl-[sulfur-carrier protein] <=> Thiocarboxy-[sulfur-carrier protein]. [Enzyme]-S-sulfanylcysteine + Adenylyl-[sulfur-carrier protein] + Reduced acceptor <=> AMP + Thiocarboxy-[sulfur-carrier protein] + [Enzyme]-cysteine + Acceptor (R07461, EC 2.8.1.4). Catalysed by tRNA uracil 4-sulfurtransferase: thiI (PUW25_18635).
3. New starting compound: Glycine <=> Iminoglycine. Glycine + Oxygen <=> Iminoglycine + Hydrogen peroxide (R07463, EC 1.4.3.19). Catalysed by glycine oxidase: thiO (PUW25_16125).
4. 1-Deoxy-D-xylulose 5-phosphate + Iminoglycine + Thiocarboxy-[sulfur-carrier protein] <=> 2-[(2R,5Z)-2-Carboxy-4-methylthiazol-5(2H)-ylidene]ethyl phosphate. 1-Deoxy-D-xylulose 5-phosphate + Iminoglycine + Thiocarboxy-[sulfur-carrier protein] <=> 2-[(2R,5Z)-2-Carboxy-4-methylthiazol-5(2H)-ylidene]ethyl phosphate + Sulfur-carrier protein + 2 H2O (R10247, EC 2.8.1.10). Catalysed by thiazole synthase: PUW25_16115.
5. 2-[(2R,5Z)-2-Carboxy-4-methylthiazol-5(2H)-ylidene]ethyl phosphate <=> 2-(2-Carboxy-4-methylthiazol-5-yl)ethyl phosphate (R09977, EC 5.3.99.10). Catalysed by thiazole tautomerase (transcriptional regulator TenI): PUW25_16130.
6. New starting compound: Aminoimidazole ribotide <=> 4-Amino-2-methyl-5-(phosphooxymethyl)pyrimidine. Aminoimidazole ribotide + S-Adenosyl-L-methionine <=> 4-Amino-2-methyl-5-(phosphooxymethyl)pyrimidine + 5'-Deoxyadenosine + L-Methionine + Formate + CO (R03472, EC 4.1.99.17). Catalysed by phosphomethylpyrimidine synthase: thiC (PUW25_02980).
7. 4-Amino-2-methyl-5-(phosphooxymethyl)pyrimidine <=> 4-Amino-5-hydroxymethyl-2-methylpyrimidine diphosphate. Reaction R04509 (thiD), as in step 3 of module M00899.
8. 4-Amino-5-hydroxymethyl-2-methylpyrimidine diphosphate + 2-(2-Carboxy-4-methylthiazol-5-yl)ethyl phosphate <=> Thiamin monophosphate. 4-Amino-5-hydroxymethyl-2-methylpyrimidine diphosphate + 2-(2-Carboxy-4-methylthiazol-5-yl)ethyl phosphate <=> Thiamin monophosphate + Diphosphate + CO2 (R10712, EC 2.5.1.3). Catalysed by thiamine-phosphate pyrophosphorylase: thiE.
9. Thiamin monophosphate <=> Thiamin diphosphate. Reaction R00617. No gene is listed for this step.

De novo pyrimidine biosynthesis, glutamine (+ PRPP) => UMP (module M00051, partly present):
1. L-Glutamine <=> Carbamoyl phosphate. 2 ATP + L-Glutamine + HCO3- + H2O <=> 2 ADP + Orthophosphate + L-Glutamate + Carbamoyl phosphate (R00575, EC 6.3.5.5). Catalysed by carbamoyl-phosphate synthase large subunit: carB (PUW25_18350); carbamoyl-phosphate synthase small subunit: carA (PUW25_18355).
2. Carbamoyl phosphate <=> N-Carbamoyl-L-aspartate. Carbamoyl phosphate + L-Aspartate <=> Orthophosphate + N-Carbamoyl-L-aspartate (R01397, EC 2.1.3.2). Catalysed by aspartate carbamoyltransferase catalytic subunit: PUW25_18365.
3. N-Carbamoyl-L-aspartate <=> (S)-Dihydroorotate. (S)-Dihydroorotate + H2O <=> N-Carbamoyl-L-aspartate (R01993, EC 3.5.2.3). Catalysed by dihydroorotase: PUW25_10305, PUW25_18360.
4. (S)-Dihydroorotate <=> Orotate. (S)-Dihydroorotate + Quinone <=> Orotate + Hydroquinone (R01868, EC 1.3.5.2). Catalysed by dihydroorotate dehydrogenase: PUW25_08855. Alternatively: (S)-Dihydroorotate + NAD+ <=> Orotate + H+ + NADH (R01869, EC 1.3.1.14). Catalysed by dihydroorotate dehydrogenase electron transfer subunit: PUW25_23705.
5. Orotate + 5-Phospho-alpha-D-ribose 1-diphosphate <=> Orotidine 5'-phosphate. Orotidine 5'-phosphate + Diphosphate <=> Orotate + 5-Phospho-alpha-D-ribose 1-diphosphate (R01870, EC 2.4.2.10). Catalysed by orotate phosphoribosyltransferase: pyrE (PUW25_18340).
6. Orotidine 5'-phosphate <=> UMP. Orotidine 5'-phosphate <=> UMP + CO2 (R00965, EC 4.1.1.23). Catalysed by orotidine-5'-phosphate decarboxylase: pyrF (PUW25_18345).

Siroheme biosynthesis, glutamyl-tRNA => siroheme (module M00846, partly present):
1. L-Glutamyl-tRNA(Glu) <=> (S)-4-Amino-5-oxopentanoate. Reaction R04109 (hemA), as in step 1 of module M00926.
2. (S)-4-Amino-5-oxopentanoate <=> 5-Aminolevulinate. Reaction R02272 (PUW25_03095, hemL), as in step 2 of module M00926.
3. 5-Aminolevulinate <=> Porphobilinogen. Reaction R00036 (hemB), as in step 3 of module M00926.
4. Porphobilinogen <=> Hydroxymethylbilane. Reaction R00084 (hemC), as in step 4 of module M00926.
5. Hydroxymethylbilane <=> Uroporphyrinogen III. Reaction R03165 (PUW25_23195, cobA), as in step 5 of module M00926.
6. Uroporphyrinogen III <=> Precorrin 2. 2 S-Adenosyl-L-methionine + Uroporphyrinogen III <=> 2 S-Adenosyl-L-homocysteine + Precorrin 2 (R03194, EC 2.1.1.107). Catalysed by uroporphyrin-III C-methyltransferase: cobA (PUW25_14835); uroporphyrinogen III methyltransferase / synthase: cobA.
7. Precorrin 2 <=> Sirohydrochlorin. Precorrin 2 + NAD+ <=> Sirohydrochlorin + NADH + H+ (R03947, EC 1.3.1.76). Catalysed by precorrin-2 dehydrogenase: PUW25_20225.
8. Sirohydrochlorin <=> Siroheme. Reaction R02864. No gene is listed for this step.

Tryptophan biosynthesis, chorismate => tryptophan (module M00023, partly present):
1. Chorismate <=> Anthranilate. Chorismate + Ammonia <=> Anthranilate + Pyruvate + H2O (R00985, EC 4.1.3.27). Catalysed by anthranilate synthase component I: trpE (PUW25_16860). Alternatively: Chorismate + L-Glutamine <=> Anthranilate + Pyruvate + L-Glutamate (R00986, EC 4.1.3.27). Catalysed by anthranilate synthase component I: trpE.
2. Anthranilate <=> N-(5-Phospho-D-ribosyl)anthranilate. N-(5-Phospho-D-ribosyl)anthranilate + Diphosphate <=> Anthranilate + 5-Phospho-alpha-D-ribose 1-diphosphate (R01073, EC 2.4.2.18). Catalysed by anthranilate phosphoribosyltransferase: PUW25_14855, trpD (PUW25_16855).
3. N-(5-Phospho-D-ribosyl)anthranilate <=> 1-(2-Carboxyphenylamino)-1-deoxy-D-ribulose 5-phosphate (R03509, EC 5.3.1.24). Catalysed by phosphoribosylanthranilate isomerase: PUW25_16845.
4. 1-(2-Carboxyphenylamino)-1-deoxy-D-ribulose 5-phosphate <=> Indoleglycerol phosphate. 1-(2-Carboxyphenylamino)-1-deoxy-D-ribulose 5-phosphate <=> Indoleglycerol phosphate + CO2 + H2O (R03508, EC 4.1.1.48). Catalysed by indole-3-glycerol phosphate synthase: trpC (PUW25_16850).
5. Indoleglycerol phosphate <=> L-Tryptophan. L-Serine + Indoleglycerol phosphate <=> L-Tryptophan + D-Glyceraldehyde 3-phosphate + H2O (R02722, EC 4.2.1.20). Catalysed by tryptophan synthase alpha chain: trpA (PUW25_16835); tryptophan synthase beta chain: trpB (PUW25_16840).

Pimeloyl-ACP biosynthesis, BioC-BioH pathway, malonyl-ACP => pimeloyl-ACP (module M00572, partly present):
1. Malonyl-[acyl-carrier protein] <=> Malonyl-[acp] methyl ester. Reaction R09543. No gene is listed for this step.
2. Malonyl-[acp] methyl ester <=> 3-Ketoglutaryl-[acp] methyl ester. Malonyl-[acp] methyl ester + Malonyl-[acyl-carrier protein] <=> 3-Ketoglutaryl-[acp] methyl ester + CO2 + Acyl-carrier protein (R10115, EC 2.3.1.179). Catalysed by 3-oxoacyl-[acyl-carrier-protein] synthase II: fabF.
3. 3-Ketoglutaryl-[acp] methyl ester <=> 3-Hydroxyglutaryl-[acp] methyl ester. 3-Ketoglutaryl-[acp] methyl ester + NADPH + H+ <=> 3-Hydroxyglutaryl-[acp] methyl ester + NADP+ (R10116, EC 1.1.1.100). Catalysed by 3-oxoacyl-[acyl-carrier protein] reductase: fabG, PUW25_09885, PUW25_12380, PUW25_13570, PUW25_23515.
4. 3-Hydroxyglutaryl-[acp] methyl ester <=> Enoylglutaryl-[acp] methyl ester. 3-Hydroxyglutaryl-[acp] methyl ester <=> Enoylglutaryl-[acp] methyl ester + H2O (R10117, EC 4.2.1.59). Catalysed by 3-hydroxyacyl-[acyl-carrier-protein] dehydratase: fabZ.
5. Enoylglutaryl-[acp] methyl ester <=> Glutaryl-[acp] methyl ester. Reaction R10118. No gene is listed for this step.
6. Glutaryl-[acp] methyl ester <=> 3-Ketopimeloyl-[acp] methyl ester. Glutaryl-[acp] methyl ester + Malonyl-[acyl-carrier protein] <=> 3-Ketopimeloyl-[acp] methyl ester + CO2 + Acyl-carrier protein (R10119, EC 2.3.1.179). Catalysed by 3-oxoacyl-[acyl-carrier-protein] synthase II: fabF.
7. 3-Ketopimeloyl-[acp] methyl ester <=> 3-Hydroxypimeloyl-[acp] methyl ester. 3-Ketopimeloyl-[acp] methyl ester + NADPH + H+ <=> 3-Hydroxypimeloyl-[acp] methyl ester + NADP+ (R10120, EC 1.1.1.100). Catalysed by 3-oxoacyl-[acyl-carrier protein] reductase: fabG, PUW25_09885, PUW25_12380, PUW25_13570, PUW25_23515.
8. 3-Hydroxypimeloyl-[acp] methyl ester <=> Enoylpimeloyl-[acp] methyl ester. 3-Hydroxypimeloyl-[acp] methyl ester <=> Enoylpimeloyl-[acp] methyl ester + H2O (R10121, EC 4.2.1.59). Catalysed by 3-hydroxyacyl-[acyl-carrier-protein] dehydratase: fabZ.
9. Enoylpimeloyl-[acp] methyl ester <=> Pimeloyl-[acyl-carrier protein] methyl ester. Reaction R10122. No gene is listed for this step.
10. Pimeloyl-[acyl-carrier protein] methyl ester <=> Pimeloyl-[acyl-carrier protein]. Reaction R09725. No gene is listed for this step.

Methylcitrate cycle (module M00982, partly present):
1. Oxaloacetate + Propanoyl-CoA <=> 2-Methylcitrate. 2-Methylcitrate + CoA <=> Propanoyl-CoA + Oxaloacetate + H2O (R00931, EC 2.3.3.5). Catalysed by 2-methylcitrate synthase: citZ.
2. 2-Methylcitrate <=> 2-Methyl-trans-aconitate. Reaction R11263. No gene is listed for this step.
3. 2-Methyl-trans-aconitate <=> (Z)-But-2-ene-1,2,3-tricarboxylate. Reaction R11264. No gene is listed for this step.
4. (Z)-But-2-ene-1,2,3-tricarboxylate <=> (2S,3R)-3-Hydroxybutane-1,2,3-tricarboxylate. (2S,3R)-3-Hydroxybutane-1,2,3-tricarboxylate <=> (Z)-But-2-ene-1,2,3-tricarboxylate + H2O (R04425, EC 4.2.1.99). Catalysed by aconitate hydratase A / 2-methylisocitrate dehydratase: acnA.
5. (2S,3R)-3-Hydroxybutane-1,2,3-tricarboxylate <=> Succinate. Reaction R00409. No gene is listed for this step.
6. Succinate <=> Fumarate. Reaction R02164 (sdhA, sdhB, PUW25_20740), as in step 8 of module M00009.
7. Fumarate <=> (S)-Malate. Reaction R01082 (fumC), as in step 9 of module M00009.
8. (S)-Malate <=> Oxaloacetate. Reaction R00342 (mdh), as in step 10 of module M00009. Alternatively: Reaction R00361 (PUW25_24690), as in step 10 of module M00009.

Purine degradation, xanthine => urea (module M00546, partly present):
1. Xanthine <=> Urate. Reaction R02103 (pucD, PUW25_15670, PUW25_15660), as in step 7 of module M00958.
2. Urate <=> 5-Hydroxyisourate. Urate + Oxygen + H2O <=> 5-Hydroxyisourate + Hydrogen peroxide (R02106, EC 1.7.3.3). Catalysed by urate oxidase / 2-oxo-4-hydroxy-4-carboxy-5-ureidoimidazoline decarboxylase: pucL (PUW25_15715).
3. 5-Hydroxyisourate <=> 5-Hydroxy-2-oxo-4-ureido-2,5-dihydro-1H-imidazole-5-carboxylate. 5-Hydroxyisourate + H2O <=> 5-Hydroxy-2-oxo-4-ureido-2,5-dihydro-1H-imidazole-5-carboxylate (R06601, EC 3.5.2.17). Catalysed by 5-hydroxyisourate hydrolase: uraH (PUW25_15710).
4. 5-Hydroxy-2-oxo-4-ureido-2,5-dihydro-1H-imidazole-5-carboxylate <=> (S)-Allantoin. 5-Hydroxy-2-oxo-4-ureido-2,5-dihydro-1H-imidazole-5-carboxylate <=> (S)-Allantoin + CO2 (R06604, EC 4.1.1.97). Catalysed by 2-oxo-4-hydroxy-4-carboxy-5-ureidoimidazoline decarboxylase: uraD (PUW25_15720); urate oxidase / 2-oxo-4-hydroxy-4-carboxy-5-ureidoimidazoline decarboxylase: pucL.
5. (S)-Allantoin <=> Allantoate. (S)-Allantoin + H2O <=> Allantoate (R02425, EC 3.5.2.5). Catalysed by allantoinase: allB (PUW25_15705).
6. Allantoate <=> Urea. Reaction R02422. No gene is listed for this step.

Menaquinone biosynthesis, futalosine pathway (module M00930, partly present):
1. Chorismate <=> 3-[(1-Carboxyvinyl)oxy]benzoate. Chorismate <=> 3-[(1-Carboxyvinyl)oxy]benzoate + H2O (R10666, EC 4.2.1.151). Catalysed by chorismate dehydratase: PUW25_16900.
2. 3-[(1-Carboxyvinyl)oxy]benzoate <=> 6-Amino-6-deoxyfutalosine. S-Adenosyl-L-methionine + 3-[(1-Carboxyvinyl)oxy]benzoate + H2O <=> 6-Amino-6-deoxyfutalosine + L-Methionine + HCO3- (R10667, EC 2.5.1.120). Catalysed by aminodeoxyfutalosine synthase: mqnE (PUW25_20865).
3. 6-Amino-6-deoxyfutalosine <=> Futalosine. Reaction R10695. No gene is listed for this step.
4. Futalosine <=> Dehypoxanthine futalosine. Futalosine + H2O <=> Dehypoxanthine futalosine + Hypoxanthine (R08587, EC 3.2.2.26). Catalysed by futalosine hydrolase: PUW25_04950.
5. Dehypoxanthine futalosine <=> Cyclic dehypoxanthine futalosine. Dehypoxanthine futalosine + S-Adenosyl-L-methionine <=> Cyclic dehypoxanthine futalosine + 5'-Deoxyadenosine + L-Methionine (R08588, EC 1.21.98.1). Catalysed by cyclic dehypoxanthinyl futalosine synthase: mqnC (PUW25_07700).
6. Cyclic dehypoxanthine futalosine <=> 1,4-Dihydroxy-6-naphthoate. Cyclic dehypoxanthine futalosine <=> 1,4-Dihydroxy-6-naphthoate + Glycerone (R08589, EC 4.1.99.29). Catalysed by 5,8-dihydroxy-2-naphthoate synthase: PUW25_04945.

Glucuronate degradation, glucuronate => pyruvate + glyceraldehyde-3P (module M00061, partly present):
1. D-Glucuronate <=> D-Fructuronate (R01482, EC 5.3.1.12). Catalysed by glucuronate isomerase: uxaC.
2. D-Fructuronate <=> D-Mannonate. Reaction R02454. No gene is listed for this step.
3. D-Mannonate <=> 2-Dehydro-3-deoxy-D-gluconate. D-Mannonate <=> 2-Dehydro-3-deoxy-D-gluconate + H2O (R05606, EC 4.2.1.8). Catalysed by mannonate dehydratase: uxuA (PUW25_06365).
4. 2-Dehydro-3-deoxy-D-gluconate <=> 2-Dehydro-3-deoxy-6-phospho-D-gluconate. Reaction R01541 (PUW25_10320, PUW25_19720), as in step 4 of module M00631.
5. 2-Dehydro-3-deoxy-6-phospho-D-gluconate <=> Pyruvate + D-Glyceraldehyde 3-phosphate. Reaction R05605 (PUW25_19715), as in step 5 of module M00631.

Phenylalanine biosynthesis, chorismate => phenylpyruvate => phenylalanine (module M00024, partly present):
1. Chorismate <=> Prephenate (R01715, EC 5.4.99.5). Catalysed by chorismate mutase: aroH (PUW25_16865); chorismate mutase: PUW25_20085.
2. Prephenate <=> Phenylpyruvate. Prephenate <=> Phenylpyruvate + H2O + CO2 (R01373, EC 4.2.1.51). Catalysed by prephenate dehydratase: pheA (PUW25_20070).
3. Phenylpyruvate <=> L-Phenylalanine. L-Phenylalanine + 2-Oxoglutarate <=> Phenylpyruvate + L-Glutamate (R00694, EC 2.6.1.9). Catalysed by histidinol-phosphate aminotransferase: hisC.

Tyrosine biosynthesis, chorismate => HPP => tyrosine (module M00025, partly present):
1. Chorismate <=> Prephenate. Reaction R01715 (aroH, PUW25_20085), as in step 1 of module M00024.
2. Prephenate <=> 3-(4-Hydroxyphenyl)pyruvate. Prephenate + NAD+ <=> 3-(4-Hydroxyphenyl)pyruvate + CO2 + NADH + H+ (R01728, EC 1.3.1.12). Catalysed by prephenate dehydrogenase: PUW25_16825.
3. 3-(4-Hydroxyphenyl)pyruvate <=> L-Tyrosine. L-Tyrosine + 2-Oxoglutarate <=> 3-(4-Hydroxyphenyl)pyruvate + L-Glutamate (R00734, EC 2.6.1.9). Catalysed by histidinol-phosphate aminotransferase: hisC.

C1-unit interconversion, prokaryotes (module M00140, partly present):
1. Tetrahydrofolate <=> 5,10-Methylenetetrahydrofolate. 5,10-Methylenetetrahydrofolate + Glycine + H2O <=> Tetrahydrofolate + L-Serine (R00945, EC 2.1.2.1). Catalysed by glycine hydroxymethyltransferase: PUW25_03015, PUW25_22910.
2. 5,10-Methylenetetrahydrofolate <=> 5,10-Methenyltetrahydrofolate. 5,10-Methylenetetrahydrofolate + NADP+ <=> 5,10-Methenyltetrahydrofolate + NADPH (R01220, EC 1.5.1.5). Catalysed by methylenetetrahydrofolate dehydrogenase (NADP+) / methenyltetrahydrofolate cyclohydrolase: PUW25_04830, folD (PUW25_17365).
3. 5,10-Methenyltetrahydrofolate <=> 10-Formyltetrahydrofolate. 5,10-Methenyltetrahydrofolate + H2O <=> 10-Formyltetrahydrofolate + H+ (R01655, EC 3.5.4.9). Catalysed by methylenetetrahydrofolate dehydrogenase (NADP+) / methenyltetrahydrofolate cyclohydrolase: PUW25_04830, folD.
4. 10-Formyltetrahydrofolate <=> Tetrahydrofolate. Reaction R00943. No gene is listed for this step.

Isoleucine biosynthesis, pyruvate => 2-oxobutanoate (module M00535, partly present):
1. Pyruvate <=> (R)-2-Methylmalate. Reaction R07399. No gene is listed for this step.
2. (R)-2-Methylmalate <=> 2-Methylmaleate. (R)-2-Methylmalate <=> 2-Methylmaleate + H2O (R03896, EC 4.2.1.35). Catalysed by 3-isopropylmalate/(R)-2-methylmalate dehydratase large subunit: leuC; 3-isopropylmalate/(R)-2-methylmalate dehydratase small subunit: leuD.
3. 2-Methylmaleate <=> D-erythro-3-Methylmalate. 2-Methylmaleate + H2O <=> D-erythro-3-Methylmalate (R03898, EC 4.2.1.35). Catalysed by 3-isopropylmalate/(R)-2-methylmalate dehydratase large subunit: leuC; 3-isopropylmalate/(R)-2-methylmalate dehydratase small subunit: leuD.
4. D-erythro-3-Methylmalate <=> 2-Oxobutanoate. 2-Oxobutanoate + CO2 + NADH + H+ <=> D-erythro-3-Methylmalate + NAD+ (R00994, EC 1.1.1.85). Catalysed by 3-isopropylmalate dehydrogenase: leuB.

Betaine degradation, bacteria, betaine => pyruvate (module M00975, partly present):
1. Betaine <=> N,N-Dimethylglycine. Reaction R13016. No gene is listed for this step.
2. N,N-Dimethylglycine <=> Sarcosine. Reaction R01564 or R01565 or R13028. No gene is listed for this step.
3. Sarcosine <=> Glycine. Sarcosine + H2O + Oxygen <=> Glycine + Formaldehyde + Hydrogen peroxide (R00610, EC 1.5.3.1). Catalysed by sarcosine oxidase: solA (PUW25_09075).
4. Glycine <=> L-Serine. Reaction R00945 (PUW25_03015, PUW25_22910), as in step 1 of module M00140.
5. L-Serine <=> Pyruvate. L-Serine <=> Pyruvate + Ammonia (R00220, EC 4.3.1.17, 4.3.1.19). Catalysed by L-serine dehydratase: sdaAB (PUW25_01870), sdaAA (PUW25_01875), sdaAA (PUW25_04140), sdaAB (PUW25_04145); threonine dehydratase: ilvA (PUW25_03350).

Guanine ribonucleotide degradation, GMP => Urate (module M00959, partly present):
1. GMP <=> Guanosine. GMP + H2O <=> Guanosine + Orthophosphate (R01227, EC 3.1.3.5). Catalysed by 5'-nucleotidase / UDP-sugar diphosphatase: PUW25_05455.
2. Guanosine <=> Guanine. Guanosine + Orthophosphate <=> Guanine + alpha-D-Ribose 1-phosphate (R02147, EC 2.4.2.1). Catalysed by purine-nucleoside phosphorylase: PUW25_17205, PUW25_17210; purine-nucleoside/S-methyl-5'-thioadenosine phosphorylase / adenosine deaminase: pgeF.
3. Guanine <=> Xanthine. Reaction R01676. No gene is listed for this step.
4. Xanthine <=> Urate. Reaction R02103 (pucD, PUW25_15670, PUW25_15660), as in step 7 of module M00958.

Sulfoquinovosyldiacylglycerol (SQDG) biosynthesis, glucose-1P => SQDG (module M01048, partly present):
1. D-Glucose 1-phosphate <=> UDP-glucose. Reaction R00289 (galU), as in step 1 of module M00854.
2. UDP-glucose <=> UDP-6-sulfoquinovose. UDP-glucose + Sulfite <=> UDP-6-sulfoquinovose + H2O (R05775, EC 3.13.1.1). Catalysed by UDP-sulfoquinovose synthase: PUW25_13965.
3. UDP-6-sulfoquinovose + 1,2-Diacyl-sn-glycerol <=> Sulfoquinovosyldiacylglycerol. UDP-6-sulfoquinovose + 1,2-Diacyl-sn-glycerol <=> Sulfoquinovosyldiacylglycerol + UDP (R06867). Catalysed by sulfoquinovosyltransferase: PUW25_13975.

Methionine degradation (module M00035, partly present):
1. L-Methionine <=> S-Adenosyl-L-methionine. Orthophosphate + Diphosphate + S-Adenosyl-L-methionine <=> ATP + L-Methionine + H2O (R00177, EC 2.5.1.6). Catalysed by S-adenosylmethionine synthetase: metK (PUW25_22740).
2. S-Adenosyl-L-methionine <=> S-Adenosyl-L-homocysteine. Reaction R04858. No gene is listed for this step.
3. S-Adenosyl-L-homocysteine <=> L-Homocysteine. S-Adenosyl-L-homocysteine + H2O <=> Adenosine + L-Homocysteine (R00192, EC 3.13.2.1). Catalysed by adenosylhomocysteinase: PUW25_18530.
4. L-Serine + L-Homocysteine <=> L-Cystathionine. Reaction R01290. No gene is listed for this step.

Further reactions:
  (S)-3-Hydroxyhexadecanoyl-CoA <=> 3-Oxopalmitoyl-CoA. (S)-3-Hydroxyhexadecanoyl-CoA + NAD+ <=> 3-Oxopalmitoyl-CoA + NADH + H+ (R04737, EC 1.1.1.35). Catalysed by 3-hydroxyacyl-CoA dehydrogenase: PUW25_11130.
  3-Oxopalmitoyl-CoA <=> Tetradecanoyl-CoA + Acetyl-CoA. Tetradecanoyl-CoA + Acetyl-CoA <=> CoA + 3-Oxopalmitoyl-CoA (R03991, EC 2.3.1.16). Catalysed by acetyl-CoA acyltransferase: PUW25_11135.
  (S)-3-Hydroxytetradecanoyl-CoA <=> 3-Oxotetradecanoyl-CoA. (S)-3-Hydroxytetradecanoyl-CoA + NAD+ <=> 3-Oxotetradecanoyl-CoA + NADH (R04739, EC 1.1.1.35). Catalysed by 3-hydroxyacyl-CoA dehydrogenase: PUW25_11130.
  3-Oxotetradecanoyl-CoA <=> Lauroyl-CoA + Acetyl-CoA. Lauroyl-CoA + Acetyl-CoA <=> CoA + 3-Oxotetradecanoyl-CoA (R03858, EC 2.3.1.16). Catalysed by acetyl-CoA acyltransferase: PUW25_11135.
  (S)-3-Hydroxydodecanoyl-CoA <=> 3-Oxododecanoyl-CoA. (S)-3-Hydroxydodecanoyl-CoA + NAD+ <=> 3-Oxododecanoyl-CoA + NADH + H+ (R04741, EC 1.1.1.35). Catalysed by 3-hydroxyacyl-CoA dehydrogenase: PUW25_11130.
  3-Oxododecanoyl-CoA <=> Decanoyl-CoA + Acetyl-CoA. Decanoyl-CoA + Acetyl-CoA <=> CoA + 3-Oxododecanoyl-CoA (R04742, EC 2.3.1.16). Catalysed by acetyl-CoA acyltransferase: PUW25_11135.
  (S)-Hydroxydecanoyl-CoA <=> 3-Oxodecanoyl-CoA. (S)-Hydroxydecanoyl-CoA + NAD+ <=> 3-Oxodecanoyl-CoA + NADH + H+ (R04743, EC 1.1.1.35). Catalysed by 3-hydroxyacyl-CoA dehydrogenase: PUW25_11130.
  3-Oxodecanoyl-CoA <=> Octanoyl-CoA + Acetyl-CoA. Octanoyl-CoA + Acetyl-CoA <=> CoA + 3-Oxodecanoyl-CoA (R03778, EC 2.3.1.16). Catalysed by acetyl-CoA acyltransferase: PUW25_11135.
  (S)-3-Hydroxyoctanoyl-CoA <=> 3-Oxooctanoyl-CoA. (S)-3-Hydroxyoctanoyl-CoA + NAD+ <=> 3-Oxooctanoyl-CoA + NADH + H+ (R04745, EC 1.1.1.35). Catalysed by 3-hydroxyacyl-CoA dehydrogenase: PUW25_11130.
  3-Oxooctanoyl-CoA <=> Hexanoyl-CoA + Acetyl-CoA. Hexanoyl-CoA + Acetyl-CoA <=> CoA + 3-Oxooctanoyl-CoA (R04747, EC 2.3.1.16). Catalysed by acetyl-CoA acyltransferase: PUW25_11135.
  (S)-Hydroxyhexanoyl-CoA <=> 3-Oxohexanoyl-CoA. (S)-Hydroxyhexanoyl-CoA + NAD+ <=> 3-Oxohexanoyl-CoA + NADH + H+ (R04748, EC 1.1.1.35). Catalysed by 3-hydroxyacyl-CoA dehydrogenase: PUW25_11130.
  3-Oxohexanoyl-CoA <=> Butanoyl-CoA + Acetyl-CoA. Acetyl-CoA + Butanoyl-CoA <=> CoA + 3-Oxohexanoyl-CoA (R01177, EC 2.3.1.16). Catalysed by acetyl-CoA acyltransferase: PUW25_11135.
  (S)-3-Hydroxybutanoyl-CoA <=> Acetoacetyl-CoA. (S)-3-Hydroxybutanoyl-CoA + NAD+ <=> Acetoacetyl-CoA + NADH + H+ (R01975, EC 1.1.1.35). Catalysed by 3-hydroxyacyl-CoA dehydrogenase: PUW25_11130.
  Acetoacetyl-CoA <=> Acetyl-CoA. 2 Acetyl-CoA <=> CoA + Acetoacetyl-CoA (R00238, EC 2.3.1.16). Catalysed by acetyl-CoA acyltransferase: PUW25_11135.
  Propenoyl-CoA <=> Propanoyl-CoA. Propanoyl-CoA + NADP+ <=> Propenoyl-CoA + NADPH + H+ (R00919, EC 1.3.1.-). Catalysed by acrylyl-CoA reductase (NADPH): PUW25_09985.
  Catechol <=> 2-Hydroxymuconate semialdehyde. Catechol + Oxygen <=> 2-Hydroxymuconate semialdehyde (R00816, EC 1.13.11.2). Catalysed by catechol 2,3-dioxygenase: PUW25_05685.
  4-Hydroxy-2-oxopentanoate <=> Pyruvate + Acetaldehyde. Acetaldehyde + Pyruvate <=> 4-Hydroxy-2-oxopentanoate (R00750, EC 4.1.3.39). Catalysed by 4-hydroxy 2-oxovalerate aldolase: PUW25_07540.
  Acetaldehyde <=> Acetyl-CoA. Acetaldehyde + CoA + NAD+ <=> Acetyl-CoA + NADH + H+ (R00228, EC 1.2.1.10). Catalysed by acetaldehyde dehydrogenase / alcohol dehydrogenase: adhE (PUW25_17570).
  4-Methylcatechol <=> 2-Hydroxy-5-methyl-cis,cis-muconic semialdehyde. 4-Methylcatechol + Oxygen <=> 2-Hydroxy-5-methyl-cis,cis-muconic semialdehyde (R05295, EC 1.13.11.2). Catalysed by catechol 2,3-dioxygenase: PUW25_05685.
  3-Oxo-OPC8-CoA <=> OPC6-CoA. OPC6-CoA + Acetyl-CoA <=> CoA + 3-Oxo-OPC8-CoA (R07891, EC 2.3.1.16). Catalysed by acetyl-CoA acyltransferase: PUW25_11135.
  3-Oxo-OPC6-CoA <=> OPC4-CoA. OPC4-CoA + Acetyl-CoA <=> CoA + 3-Oxo-OPC6-CoA (R07895, EC 2.3.1.16). Catalysed by acetyl-CoA acyltransferase: PUW25_11135.
